Urea Cycle in Homo sapiens
Subsystem of S1SBMLmodel (Benjamin-Reyes-S/Constraint_Based_Models_statistics-comparison), a genome-scale metabolic model of Homo sapiens. It holds 4 reactions and 4 genes.

1. ARGSS ATP + L-Citrulline + L-Aspartate --> AMP + Diphosphate + N-(L-Arginino)succinate (ARGSS), EC 6.3.4.5
   ATP + L-Aspartate + L-Citrulline => H + AMP + Diphosphate + N-(L-Arginino)succinate  (cytosol)
   Genes: ASS1
   KEGG R01954; MetaNetX MNXR138060

2. ARGSL N-(L-Arginino)succinate --> Fumarate + L-Arginine (ARGSL), EC 4.3.2.1
   N-(L-Arginino)succinate <=> Fumarate + L-Arginine  (cytosol)
   Genes: ASL
   KEGG R01086; MetaNetX MNXR138059

3. ARGN L-Arginine + H2O --> L-Ornithine + Urea (ARGN), EC 3.5.3.1, 3.5.3.7
   H2O + L-Arginine => L-Ornithine + Urea  (cytosol)
   Genes: ARG1
   KEGG R00551; MetaNetX MNXR95945

4. ARGNm L-Arginine + H2O --> L-Ornithine + Urea (ARGNm), EC 3.5.3.1, 3.5.3.7
   H2O + L-Arginine => L-Ornithine + Urea  (mitochondrion)
   Genes: ARG2 or ARG1
   KEGG R00551; MetaNetX MNXR95945